# Cardiolipin Biosynthesis CL(16:0/16:0/22:5(7Z,10Z,13Z,16Z,19Z)/18:4(6Z,9Z,12Z,15Z)) (SMP0223464)

Organism: Homo sapiens
Category: Metabolite Pathway / Metabolic

## Description
Cardiolipin (CL) is an important component of the inner mitochondrial membrane where it constitutes about 20% of the total lipid composition. It is essential for the optimal function of numerous enzymes that are involved in mitochondrial energy metabolism (Wikipedia). Cardiolipin biosynthesis occurs mainly in the mitochondria, but there also exists an alternative synthesis route for CDP-diacylglycerol that takes place in the endoplasmic reticulum. This second route may supplement this pathway. All membrane-localized enzymes are coloured dark green in the image. First, dihydroxyacetone phosphate (or glycerone phosphate) from glycolysis is used by the cytosolic enzyme glycerol-3-phosphate dehydrogenase [NAD(+)] to synthesize sn-glycerol 3-phosphate. Second, the mitochondrial outer membrane enzyme glycerol-3-phosphate acyltransferase esterifies an acyl-group to the sn-1 position of sn-glycerol 3-phosphate to form 1-acyl-sn-glycerol 3-phosphate (lysophosphatidic acid or LPA). Third, the enzyme 1-acyl-sn-glycerol-3-phosphate acyltransferase converts LPA into phosphatidic acid (PA or 1,2-diacyl-sn-glycerol 3-phosphate) by esterifying an acyl-group to the sn-2 position of the glycerol backbone. PA is then transferred to the inner mitochondrial membrane to continue cardiolipin synthesis. Fourth, magnesium-dependent phosphatidate cytidylyltransferase catalyzes the conversion of PA into CDP-diacylglycerol. Fifth, CDP-diacylglycerol--glycerol-3-phosphate 3-phosphatidyltransferase synthesizes phosphatidylglycerophosphate (PGP). Sixth, phosphatidylglycerophosphatase and protein-tyrosine phosphatase dephosphorylates PGP to form phosphatidylglycerol (PG). Last, cardiolipin synthase catalyzes the synthesis of cardiolipin by transferring a phosphatidyl group from a second CDP-diacylglycerol to PG. It requires a divalent metal cation cofactor.

## Reactions among these elements
1. Dihydroxyacetone phosphate + NADH => Glycerol 3-phosphate + NAD; catalyst: Glycerol-3-phosphate dehydrogenase [NAD(+)], cytoplasmic (GPD1)

## Proteins
Glycerol-3-phosphate dehydrogenase [NAD(+)], cytoplasmic (GPD1, P21695); 1-Acyl-sn-glycerol-3-phosphate acyltransferase epsilon (AGPAT5, Q9NUQ2); Phosphatidate cytidylyltransferase 2 (CDS2, O95674); CDP-diacylglycerol--glycerol-3-phosphate 3-phosphatidyltransferase, mitochondrial (PGS1, Q32NB8); Phosphatidylglycerophosphatase and protein-tyrosine phosphatase 1 (PTPMT1, Q8WUK0); Cardiolipin synthase (CRLS1, Q9UJA2); Glycerol-3-phosphate acyltransferase

## Genes in the diagram
GPAM

## Metabolites
CDP-DG(14:0/14:0); CDP-DG(16:0/14:0); Coenzyme A; Cytidine monophosphate; Cytidine triphosphate; Dihydroxyacetone phosphate; Glycerol 3-phosphate; Hydrogen Ion; LysoPA(16:0/0:0); NAD; NADH; Oleoyl-CoA; PA(16:0/14:0); PG(16:0/16:0); PGP(16:0/14:0); Phosphate; Pyrophosphate; Tetradecanoyl-CoA ; Water

## References
PMID 16678169, PMID 21173190, PMID 22409430, PMID 18238778, PMID 24549054, PMID 7772607, PMID 14702039, PMID 17974005